One subsystem of Nostoc-punctiforme (paromita98/RECONSTRUCTION-OF-GENOME-SCALE-METABOLIC-MODEL), a genome-scale metabolic model of Nostoc punctiforme: 6 reactions.

reaction | equation | compartment | EC | gene rule | PMID
CTP:choline-phosphate cytidylyltransferase | CTP + Phosphocholine <-> PPi + CDPcholine | cytosol | 2.7.7.15 | - | -
CDP-choline:1,2-diacyl-sn-glycerol cholinephosphotransferase | CDPcholine + 1,2-Diacyl-sn-glycerol -> H+ + CMP + Lecithin | cytosol | 2.7.8.2, 2.7.8.16 | - | -
CDP-choline:1-alkyl-2-acetylglycerol cholinephosphotransferase | CDPcholine + 1-Alkyl-2-acetyl-sn-glycerol <-> H+ + CMP + 2-Acetyl-1-alkyl-sn-glycero-3-phosphocholine | cytosol | 2.7.8.2, 2.7.8.16 | - | -
rxn07266 | CDPcholine + 1-Alkyl-2-acylglycerol <-> H+ + CMP + 1-Radyl-2-acyl-sn-glycero-3-phosphocholine | cytosol | 2.7.8.2, 2.7.8.16 | - | -
CTP:choline-phosphate cytidylyltransferase | CTP + 2-Trimethylaminoethylphosphonate <-> PPi + CMP-2-trimethylaminoethylphosphonate | cytosol | 2.7.7.15 | - | -
CMP-N-trimethyl-2-aminoethylphosphonate:1,2-diacylglycerol cholinephosphotransferase | CMP-2-trimethylaminoethylphosphonate + 1,2-Diacyl-sn-glycerol <-> H+ + CMP + Diacylglyceryl-2-trimethylaminoethylphosphonate | cytosol | 2.7.8.2, 2.7.8.16 | - | -

Subsystem: phosphatidylcholine biosynthesis I